# Biosynthesis of secondary metabolites - Geobacillus thermoleovorans KCTC 3570 (part 1 of 2)
KEGG pathway gtk01110
Organism: Geobacillus thermoleovorans KCTC 3570 (Prokaryotes > Bacteria > Bacilli > Geobacillus)
Derived from the reference map by orthology, which does not show that the pathway is active here.
Class: Pathway map

Valine/isoleucine biosynthesis, pyruvate => valine / 2-oxobutanoate => isoleucine (module M00019, complete in this genome)
Step 1: Pyruvate <=> (S)-2-Acetolactate. (S)-2-Acetolactate + CO2 <=> 2 Pyruvate (R00226, EC 2.2.1.6). Catalysed by acetolactate synthase I/II/III large subunit: GT3570_01860, GT3570_09640, GT3570_13040; acetolactate synthase I/III small subunit: GT3570_13035.
Step 2: (S)-2-Acetolactate <=> 3-Hydroxy-3-methyl-2-oxobutanoic acid (R05071, EC 1.1.1.86). Catalysed by ketol-acid reductoisomerase: GT3570_13030.
Step 3: 3-Hydroxy-3-methyl-2-oxobutanoic acid <=> (R)-2,3-Dihydroxy-3-methylbutanoate. (R)-2,3-Dihydroxy-3-methylbutanoate + NADP+ <=> 3-Hydroxy-3-methyl-2-oxobutanoic acid + NADPH + H+ (R04440, EC 1.1.1.86). Catalysed by ketol-acid reductoisomerase: GT3570_13030.
Alternative to steps 2-3: (S)-2-Acetolactate => (R)-2,3-Dihydroxy-3-methylbutanoate. (R)-2,3-Dihydroxy-3-methylbutanoate + NADP+ <=> (S)-2-Acetolactate + NADPH + H+ (R04439, EC 1.1.1.86). Catalysed by ketol-acid reductoisomerase: GT3570_13030.
Step 4: (R)-2,3-Dihydroxy-3-methylbutanoate <=> 3-Methyl-2-oxobutanoic acid. (R)-2,3-Dihydroxy-3-methylbutanoate <=> 3-Methyl-2-oxobutanoic acid + H2O (R04441, EC 4.2.1.9). Catalysed by dihydroxy-acid dehydratase: GT3570_09550.
Step 5: 3-Methyl-2-oxobutanoic acid <=> L-Valine. L-Valine + 2-Oxoglutarate <=> 3-Methyl-2-oxobutanoic acid + L-Glutamate (R01214, EC 2.6.1.42). Catalysed by branched-chain amino acid aminotransferase: GT3570_13050.
Step 6: New starting compound: 2-Oxobutanoate <=> (S)-2-Aceto-2-hydroxybutanoate. Pyruvate + 2-Oxobutanoate <=> (S)-2-Aceto-2-hydroxybutanoate + CO2 (R08648, EC 2.2.1.6). Catalysed by acetolactate synthase I/II/III large subunit: GT3570_01860, GT3570_09640, GT3570_13040; acetolactate synthase I/III small subunit: GT3570_13035.
Step 7: (S)-2-Aceto-2-hydroxybutanoate <=> (R)-3-Hydroxy-3-methyl-2-oxopentanoate (R05069, EC 1.1.1.86). Catalysed by ketol-acid reductoisomerase: GT3570_13030.
Step 8: (R)-3-Hydroxy-3-methyl-2-oxopentanoate <=> (R)-2,3-Dihydroxy-3-methylpentanoate. (R)-2,3-Dihydroxy-3-methylpentanoate + NADP+ <=> (R)-3-Hydroxy-3-methyl-2-oxopentanoate + NADPH + H+ (R05068, EC 1.1.1.86). Catalysed by ketol-acid reductoisomerase: GT3570_13030.
Step 9: (R)-2,3-Dihydroxy-3-methylpentanoate <=> (S)-3-Methyl-2-oxopentanoic acid. (R)-2,3-Dihydroxy-3-methylpentanoate <=> (S)-3-Methyl-2-oxopentanoic acid + H2O (R05070, EC 4.2.1.9). Catalysed by dihydroxy-acid dehydratase: GT3570_09550.
Step 10: (S)-3-Methyl-2-oxopentanoic acid <=> L-Isoleucine. L-Isoleucine + 2-Oxoglutarate <=> (S)-3-Methyl-2-oxopentanoic acid + L-Glutamate (R02199, EC 2.6.1.42). Catalysed by branched-chain amino acid aminotransferase: GT3570_13050.

Histidine biosynthesis, PRPP => histidine (module M00026, complete in this genome)
Step 1: 5-Phospho-alpha-D-ribose 1-diphosphate <=> 1-(5-Phospho-D-ribosyl)-ATP. 1-(5-Phospho-D-ribosyl)-ATP + Diphosphate <=> ATP + 5-Phospho-alpha-D-ribose 1-diphosphate (R01071, EC 2.4.2.17). Catalysed by ATP phosphoribosyltransferase: GT3570_15000; ATP phosphoribosyltransferase regulatory subunit: GT3570_15005.
Step 2: 1-(5-Phospho-D-ribosyl)-ATP <=> Phosphoribosyl-AMP. 1-(5-Phospho-D-ribosyl)-ATP + H2O <=> Phosphoribosyl-AMP + Diphosphate (R04035, EC 3.6.1.31). Catalysed by phosphoribosyl-AMP cyclohydrolase / phosphoribosyl-ATP pyrophosphohydrolase: GT3570_14970.
Step 3: Phosphoribosyl-AMP <=> 5-(5-Phospho-D-ribosylaminoformimino)-1-(5-phosphoribosyl)-imidazole-4-carboxamide. Phosphoribosyl-AMP + H2O <=> 5-(5-Phospho-D-ribosylaminoformimino)-1-(5-phosphoribosyl)-imidazole-4-carboxamide (R04037, EC 3.5.4.19). Catalysed by phosphoribosyl-AMP cyclohydrolase / phosphoribosyl-ATP pyrophosphohydrolase: GT3570_14970.
Step 4: 5-(5-Phospho-D-ribosylaminoformimino)-1-(5-phosphoribosyl)-imidazole-4-carboxamide <=> N-(5'-Phospho-D-1'-ribulosylformimino)-5-amino-1-(5''-phospho-D-ribosyl)-4-imidazolecarboxamide (R04640, EC 5.3.1.16). Catalysed by phosphoribosylformimino-5-aminoimidazole carboxamide ribotide isomerase: GT3570_14980.
Step 5: N-(5'-Phospho-D-1'-ribulosylformimino)-5-amino-1-(5''-phospho-D-ribosyl)-4-imidazolecarboxamide <=> D-erythro-1-(Imidazol-4-yl)glycerol 3-phosphate. N-(5'-Phospho-D-1'-ribulosylformimino)-5-amino-1-(5''-phospho-D-ribosyl)-4-imidazolecarboxamide + L-Glutamine <=> D-erythro-1-(Imidazol-4-yl)glycerol 3-phosphate + 1-(5'-Phosphoribosyl)-5-amino-4-imidazolecarboxamide + L-Glutamate (R04558, EC 4.3.2.10). Catalysed by imidazole glycerol-phosphate synthase subunit HisF: GT3570_14975; imidazole glycerol-phosphate synthase subunit HisH: hisH (GT3570_14985).
Step 6: D-erythro-1-(Imidazol-4-yl)glycerol 3-phosphate <=> 3-(Imidazol-4-yl)-2-oxopropyl phosphate. D-erythro-1-(Imidazol-4-yl)glycerol 3-phosphate <=> 3-(Imidazol-4-yl)-2-oxopropyl phosphate + H2O (R03457, EC 4.2.1.19). Catalysed by imidazoleglycerol-phosphate dehydratase: GT3570_14990.
Step 7: 3-(Imidazol-4-yl)-2-oxopropyl phosphate <=> L-Histidinol phosphate. L-Histidinol phosphate + 2-Oxoglutarate <=> 3-(Imidazol-4-yl)-2-oxopropyl phosphate + L-Glutamate (R03243, EC 2.6.1.9). Catalysed by histidinol-phosphate aminotransferase: GT3570_10465.
Step 8: L-Histidinol phosphate <=> L-Histidinol. L-Histidinol phosphate + H2O <=> L-Histidinol + Orthophosphate (R03013, EC 3.1.3.15). Catalysed by histidinol-phosphatase (PHP family): GT3570_10720, GT3570_13695.
Step 9: L-Histidinol <=> L-Histidinal. L-Histidinol + NAD+ <=> L-Histidinal + NADH + H+ (R03012, EC 1.1.1.23). Catalysed by histidinol dehydrogenase: GT3570_14995.
Step 10: L-Histidinal <=> L-Histidine. L-Histidinal + H2O + NAD+ <=> L-Histidine + NADH + H+ (R01163, EC 1.1.1.23). Catalysed by histidinol dehydrogenase: GT3570_14995.

Riboflavin biosynthesis, plants and bacteria, GTP => riboflavin/FMN/FAD (module M00125, complete in this genome)
Step 1: GTP <=> 2,5-Diamino-6-(5-phospho-D-ribosylamino)pyrimidin-4(3H)-one. GTP + 4 H2O <=> Formate + 2,5-Diamino-6-(5-phospho-D-ribosylamino)pyrimidin-4(3H)-one + 2 Orthophosphate (R00425, EC 3.5.4.25). Catalysed by 3,4-dihydroxy 2-butanone 4-phosphate synthase / GTP cyclohydrolase II: GT3570_10935.
Step 2: 2,5-Diamino-6-(5-phospho-D-ribosylamino)pyrimidin-4(3H)-one <=> 5-Amino-6-(5'-phosphoribosylamino)uracil. 2,5-Diamino-6-(5-phospho-D-ribosylamino)pyrimidin-4(3H)-one + H2O <=> 5-Amino-6-(5'-phosphoribosylamino)uracil + Ammonia (R03459, EC 3.5.4.26). Catalysed by diaminohydroxyphosphoribosylaminopyrimidine deaminase / 5-amino-6-(5-phosphoribosylamino)uracil reductase: GT3570_10945.
Step 3: 5-Amino-6-(5'-phosphoribosylamino)uracil <=> 5-Amino-6-(5'-phospho-D-ribitylamino)uracil. 5-Amino-6-(5'-phospho-D-ribitylamino)uracil + NADP+ <=> 5-Amino-6-(5'-phosphoribosylamino)uracil + NADPH + H+ (R03458, EC 1.1.1.193). Catalysed by diaminohydroxyphosphoribosylaminopyrimidine deaminase / 5-amino-6-(5-phosphoribosylamino)uracil reductase: GT3570_10945.
Step 4: 5-Amino-6-(5'-phospho-D-ribitylamino)uracil <=> 5-Amino-6-(1-D-ribitylamino)uracil. 5-Amino-6-(5'-phospho-D-ribitylamino)uracil + H2O <=> 5-Amino-6-(1-D-ribitylamino)uracil + Orthophosphate (R07280, EC 3.1.3.104). Catalysed by 5-amino-6-(5-phospho-D-ribitylamino)uracil phosphatase: GT3570_03605.
Step 5: New starting compound: D-Ribulose 5-phosphate <=> L-3,4-Dihydroxybutan-2-one 4-phosphate. D-Ribulose 5-phosphate <=> L-3,4-Dihydroxybutan-2-one 4-phosphate + Formate (R07281, EC 4.1.99.12). Catalysed by 3,4-dihydroxy 2-butanone 4-phosphate synthase / GTP cyclohydrolase II: GT3570_10935.
Step 6: 5-Amino-6-(1-D-ribitylamino)uracil + L-3,4-Dihydroxybutan-2-one 4-phosphate <=> 6,7-Dimethyl-8-(D-ribityl)lumazine. 5-Amino-6-(1-D-ribitylamino)uracil + L-3,4-Dihydroxybutan-2-one 4-phosphate <=> 6,7-Dimethyl-8-(D-ribityl)lumazine + 2 H2O + Orthophosphate (R04457, EC 2.5.1.78). Catalysed by 6,7-dimethyl-8-ribityllumazine synthase: ribH (GT3570_10930).
Step 7: 6,7-Dimethyl-8-(D-ribityl)lumazine <=> Riboflavin. 2 6,7-Dimethyl-8-(D-ribityl)lumazine <=> Riboflavin + 5-Amino-6-(1-D-ribitylamino)uracil (R00066, EC 2.5.1.9). Catalysed by riboflavin synthase: GT3570_10940.
Step 8: Riboflavin <=> FMN. ATP + Riboflavin <=> ADP + FMN (R00549, EC 2.7.1.26). Catalysed by riboflavin kinase / FMN adenylyltransferase: GT3570_05980.
Step 9: FMN <=> FAD. ATP + FMN <=> Diphosphate + FAD (R00161, EC 2.7.7.2). Catalysed by riboflavin kinase / FMN adenylyltransferase: GT3570_05980.

Menaquinone biosynthesis, chorismate (+ polyprenyl-PP) => menaquinol (module M00116, complete in this genome)
Step 1: Chorismate <=> Isochorismate (R01717, EC 5.4.4.2). Catalysed by menaquinone-specific isochorismate synthase: GT3570_14065.
Step 2: Isochorismate <=> 2-Succinyl-5-enolpyruvyl-6-hydroxy-3-cyclohexene-1-carboxylate. Isochorismate + 2-Oxoglutarate <=> 2-Succinyl-5-enolpyruvyl-6-hydroxy-3-cyclohexene-1-carboxylate + CO2 (R08165, EC 2.2.1.9). Catalysed by 2-succinyl-5-enolpyruvyl-6-hydroxy-3-cyclohexene-1-carboxylate synthase: GT3570_14060.
Step 3: 2-Succinyl-5-enolpyruvyl-6-hydroxy-3-cyclohexene-1-carboxylate <=> (1R,6R)-6-Hydroxy-2-succinylcyclohexa-2,4-diene-1-carboxylate. 2-Succinyl-5-enolpyruvyl-6-hydroxy-3-cyclohexene-1-carboxylate <=> (1R,6R)-6-Hydroxy-2-succinylcyclohexa-2,4-diene-1-carboxylate + Pyruvate (R08166, EC 4.2.99.20). Catalysed by 2-succinyl-6-hydroxy-2,4-cyclohexadiene-1-carboxylate synthase: GT3570_14055.
Step 4: (1R,6R)-6-Hydroxy-2-succinylcyclohexa-2,4-diene-1-carboxylate <=> 2-Succinylbenzoate. 2-Succinylbenzoate + H2O <=> (1R,6R)-6-Hydroxy-2-succinylcyclohexa-2,4-diene-1-carboxylate (R04031, EC 4.2.1.113). Catalysed by o-succinylbenzoate synthase: GT3570_04475.
Step 5: 2-Succinylbenzoate <=> 2-Succinylbenzoyl-CoA. ATP + 2-Succinylbenzoate + CoA <=> AMP + Diphosphate + 2-Succinylbenzoyl-CoA (R04030, EC 6.2.1.26). Catalysed by o-succinylbenzoate---CoA ligase: GT3570_14045.
Step 6: 2-Succinylbenzoyl-CoA <=> 1,4-Dihydroxy-2-naphthoyl-CoA. 2-Succinylbenzoyl-CoA <=> 1,4-Dihydroxy-2-naphthoyl-CoA + H2O (R07263, EC 4.1.3.36). Catalysed by naphthoate synthase: GT3570_14050.
Step 7: 1,4-Dihydroxy-2-naphthoyl-CoA <=> 1,4-Dihydroxy-2-naphthoate. 1,4-Dihydroxy-2-naphthoyl-CoA + H2O <=> 1,4-Dihydroxy-2-naphthoate + CoA (R07262, EC 3.1.2.28). Catalysed by 1,4-dihydroxy-2-naphthoyl-CoA hydrolase: GT3570_07560.
Step 8: 1,4-Dihydroxy-2-naphthoate + all-trans-Polyprenyl diphosphate <=> Demethylmenaquinol. all-trans-Polyprenyl diphosphate + 1,4-Dihydroxy-2-naphthoate <=> Demethylmenaquinol + Diphosphate + CO2 (R10757, EC 2.5.1.74). Catalysed by 1,4-dihydroxy-2-naphthoate polyprenyltransferase: GT3570_14070, GT3570_16800.
Step 9: Demethylmenaquinol <=> Menaquinol. Demethylmenaquinol + S-Adenosyl-L-methionine <=> Menaquinol + S-Adenosyl-L-homocysteine (R09736, EC 2.1.1.163). Catalysed by demethylmenaquinone methyltransferase / 2-methoxy-6-polyprenyl-1,4-benzoquinol methylase: GT3570_10530.

Lysine biosynthesis, DAP aminotransferase pathway, aspartate => lysine (module M00527, complete in this genome)
Step 1: L-Aspartate <=> 4-Phospho-L-aspartate. ATP + L-Aspartate <=> ADP + 4-Phospho-L-aspartate (R00480, EC 2.7.2.4). Catalysed by aspartate kinase: GT3570_06025, GT3570_15665.
Step 2: 4-Phospho-L-aspartate <=> L-Aspartate 4-semialdehyde. L-Aspartate 4-semialdehyde + Orthophosphate + NADP+ <=> 4-Phospho-L-aspartate + NADPH + H+ (R02291, EC 1.2.1.11). Catalysed by aspartate-semialdehyde dehydrogenase: GT3570_06020.
Step 3: L-Aspartate 4-semialdehyde <=> (2S,4S)-4-Hydroxy-2,3,4,5-tetrahydrodipicolinate. L-Aspartate 4-semialdehyde + Pyruvate <=> (2S,4S)-4-Hydroxy-2,3,4,5-tetrahydrodipicolinate + H2O (R10147, EC 4.3.3.7). Catalysed by 4-hydroxy-tetrahydrodipicolinate synthase: GT3570_06030, GT3570_14790.
Step 4: (2S,4S)-4-Hydroxy-2,3,4,5-tetrahydrodipicolinate <=> 2,3,4,5-Tetrahydrodipicolinate. 2,3,4,5-Tetrahydrodipicolinate + NAD+ + H2O <=> (2S,4S)-4-Hydroxy-2,3,4,5-tetrahydrodipicolinate + NADH + H+ (R04198, EC 1.17.1.8). Catalysed by 4-hydroxy-tetrahydrodipicolinate reductase: GT3570_10400. Alternatively: 2,3,4,5-Tetrahydrodipicolinate + NADP+ + H2O <=> (2S,4S)-4-Hydroxy-2,3,4,5-tetrahydrodipicolinate + NADPH + H+ (R04199, EC 1.17.1.8). Catalysed by 4-hydroxy-tetrahydrodipicolinate reductase: GT3570_10400.
Step 5: 2,3,4,5-Tetrahydrodipicolinate <=> LL-2,6-Diaminoheptanedioate. LL-2,6-Diaminoheptanedioate + 2-Oxoglutarate <=> 2,3,4,5-Tetrahydrodipicolinate + L-Glutamate + H2O (R07613, EC 2.6.1.83). Catalysed by LL-diaminopimelate aminotransferase: GT3570_01855, GT3570_08505.
Step 6: LL-2,6-Diaminoheptanedioate <=> meso-2,6-Diaminoheptanedioate (R02735, EC 5.1.1.7). Catalysed by diaminopimelate epimerase: GT3570_14445.
Step 7: meso-2,6-Diaminoheptanedioate <=> L-Lysine. meso-2,6-Diaminoheptanedioate <=> L-Lysine + CO2 (R00451, EC 4.1.1.20). Catalysed by diaminopimelate decarboxylase: GT3570_10960.

Siroheme biosynthesis, glutamyl-tRNA => siroheme (module M00846, complete in this genome)
Step 1: L-Glutamyl-tRNA(Glu) <=> (S)-4-Amino-5-oxopentanoate. L-Glutamyl-tRNA(Glu) + NADPH + H+ <=> (S)-4-Amino-5-oxopentanoate + tRNA(Glu) + NADP+ (R04109, EC 1.2.1.70). Catalysed by glutamyl-tRNA reductase: GT3570_12970.
Step 2: (S)-4-Amino-5-oxopentanoate <=> 5-Aminolevulinate. 5-Aminolevulinate <=> (S)-4-Amino-5-oxopentanoate (R02272, EC 5.4.3.8). Catalysed by glutamate-1-semialdehyde 2,1-aminomutase: GT3570_02345, GT3570_12945.
Step 3: 5-Aminolevulinate <=> Porphobilinogen. 2 5-Aminolevulinate <=> Porphobilinogen + 2 H2O (R00036, EC 4.2.1.24). Catalysed by porphobilinogen synthase: GT3570_12950.
Step 4: Porphobilinogen <=> Hydroxymethylbilane. 4 Porphobilinogen + H2O <=> Hydroxymethylbilane + 4 Ammonia (R00084, EC 2.5.1.61). Catalysed by hydroxymethylbilane synthase: GT3570_12960.
Step 5: Hydroxymethylbilane <=> Uroporphyrinogen III. Hydroxymethylbilane <=> Uroporphyrinogen III + H2O (R03165, EC 4.2.1.75). Catalysed by uroporphyrinogen-III synthase: GT3570_08735, GT3570_12955.
Step 6: Uroporphyrinogen III <=> Precorrin 2. 2 S-Adenosyl-L-methionine + Uroporphyrinogen III <=> 2 S-Adenosyl-L-homocysteine + Precorrin 2 (R03194, EC 2.1.1.107). Catalysed by uroporphyrin-III C-methyltransferase: GT3570_02040, GT3570_08555.
Step 7: Precorrin 2 <=> Sirohydrochlorin. Precorrin 2 + NAD+ <=> Sirohydrochlorin + NADH + H+ (R03947, EC 1.3.1.76). Catalysed by precorrin-2 dehydrogenase: GT3570_02005.
Step 8: Sirohydrochlorin <=> Siroheme. Siroheme + 2 H+ <=> Fe2+ + Sirohydrochlorin (R02864, EC 4.99.1.4). Catalysed by sirohydrochlorin ferrochelatase: GT3570_02035.

Shikimate pathway, phosphoenolpyruvate + erythrose-4P => chorismate (module M00022, complete in this genome)
Step 1: Phosphoenolpyruvate + D-Erythrose 4-phosphate <=> 2-Dehydro-3-deoxy-D-arabino-heptonate 7-phosphate. Phosphoenolpyruvate + D-Erythrose 4-phosphate + H2O <=> 2-Dehydro-3-deoxy-D-arabino-heptonate 7-phosphate + Orthophosphate (R01826, EC 2.5.1.54). Catalysed by 3-deoxy-7-phosphoheptulonate synthase / chorismate mutase: GT3570_13755.
Step 2: 2-Dehydro-3-deoxy-D-arabino-heptonate 7-phosphate <=> 3-Dehydroquinate. 2-Dehydro-3-deoxy-D-arabino-heptonate 7-phosphate <=> 3-Dehydroquinate + Orthophosphate (R03083, EC 4.2.3.4). Catalysed by 3-dehydroquinate synthase: GT3570_10505.
Step 3: 3-Dehydroquinate <=> 3-Dehydroshikimate. 3-Dehydroquinate <=> 3-Dehydroshikimate + H2O (R03084, EC 4.2.1.10). Catalysed by 3-dehydroquinate dehydratase I: GT3570_09605.
Step 4: 3-Dehydroshikimate <=> Shikimate. Shikimate + NADP+ <=> 3-Dehydroshikimate + NADPH + H+ (R02413, EC 1.1.1.25). Catalysed by shikimate dehydrogenase: GT3570_12245.
Step 5: Shikimate <=> Shikimate 3-phosphate. ATP + Shikimate <=> ADP + Shikimate 3-phosphate (R02412, EC 2.7.1.71). Catalysed by shikimate kinase: GT3570_09590.
Step 6: Shikimate 3-phosphate <=> 5-O-(1-Carboxyvinyl)-3-phosphoshikimate. Phosphoenolpyruvate + Shikimate 3-phosphate <=> Orthophosphate + 5-O-(1-Carboxyvinyl)-3-phosphoshikimate (R03460, EC 2.5.1.19). Catalysed by 3-phosphoshikimate 1-carboxyvinyltransferase: GT3570_10455.
Step 7: 5-O-(1-Carboxyvinyl)-3-phosphoshikimate <=> Chorismate. 5-O-(1-Carboxyvinyl)-3-phosphoshikimate <=> Chorismate + Orthophosphate (R01714, EC 4.2.3.5). Catalysed by chorismate synthase: GT3570_10510.

Glyoxylate cycle (module M00012, complete in this genome)
Step 1: Acetyl-CoA + Oxaloacetate <=> Citrate. Citrate + CoA <=> Acetyl-CoA + H2O + Oxaloacetate (R00351, EC 2.3.3.1). Catalysed by citrate synthase: GT3570_13415.
Step 2: Citrate <=> cis-Aconitate. Citrate <=> cis-Aconitate + H2O (R01325, EC 4.2.1.3). Catalysed by aconitate hydratase: GT3570_06410.
Step 3: cis-Aconitate <=> Isocitrate. Isocitrate <=> cis-Aconitate + H2O (R01900, EC 4.2.1.3). Catalysed by aconitate hydratase: GT3570_06410.
Step 4: Isocitrate <=> Glyoxylate. Isocitrate <=> Succinate + Glyoxylate (R00479, EC 4.1.3.1). Catalysed by isocitrate/methylisocitrate lyase: GT3570_03250.
Step 5: Acetyl-CoA + Glyoxylate <=> (S)-Malate. (S)-Malate + CoA <=> Acetyl-CoA + H2O + Glyoxylate (R00472, EC 2.3.3.9). Catalysed by malate synthase: GT3570_07395.
Step 6: (S)-Malate <=> Oxaloacetate. (S)-Malate + NAD+ <=> Oxaloacetate + NADH + H+ (R00342, EC 1.1.1.37). Catalysed by malate dehydrogenase: GT3570_13405.

Threonine biosynthesis, aspartate => homoserine => threonine (module M00018, complete in this genome)
Step 1: L-Aspartate <=> 4-Phospho-L-aspartate. Reaction R00480 (GT3570_06025, GT3570_15665), as in step 1 of module M00527.
Step 2: 4-Phospho-L-aspartate <=> L-Aspartate 4-semialdehyde. Reaction R02291 (GT3570_06020), as in step 2 of module M00527.
Step 3: L-Aspartate 4-semialdehyde <=> L-Homoserine. L-Homoserine + NAD+ <=> L-Aspartate 4-semialdehyde + NADH + H+ (R01773, EC 1.1.1.3). Catalysed by homoserine dehydrogenase: GT3570_14480. Alternatively: L-Homoserine + NADP+ <=> L-Aspartate 4-semialdehyde + NADPH + H+ (R01775, EC 1.1.1.3). Catalysed by homoserine dehydrogenase: GT3570_14480.
Step 4: L-Homoserine <=> O-Phospho-L-homoserine. ATP + L-Homoserine <=> ADP + O-Phospho-L-homoserine (R01771, EC 2.7.1.39). Catalysed by homoserine kinase: GT3570_14470.
Step 5: O-Phospho-L-homoserine <=> L-Threonine. O-Phospho-L-homoserine + H2O <=> L-Threonine + Orthophosphate (R01466, EC 4.2.3.1). Catalysed by threonine synthase: GT3570_08415, GT3570_14475.

Pantothenate biosynthesis, valine/L-aspartate => pantothenate (module M00119, complete in this genome)
Step 1: L-Valine <=> 3-Methyl-2-oxobutanoic acid. Reaction R01214 (GT3570_13050), as in step 5 of module M00019.
Step 2: 3-Methyl-2-oxobutanoic acid <=> 2-Dehydropantoate. 5,10-Methylenetetrahydrofolate + 3-Methyl-2-oxobutanoic acid + H2O <=> Tetrahydrofolate + 2-Dehydropantoate (R01226, EC 2.1.2.11). Catalysed by 3-methyl-2-oxobutanoate hydroxymethyltransferase: GT3570_10365.
Step 3: 2-Dehydropantoate <=> (R)-Pantoate. (R)-Pantoate + NADP+ <=> 2-Dehydropantoate + NADPH + H+ (R02472, EC 1.1.1.169). Catalysed by 2-dehydropantoate 2-reductase: GT3570_02950, GT3570_05235.
Step 4: New starting compound: L-Aspartate <=> beta-Alanine. L-Aspartate <=> beta-Alanine + CO2 (R00489, EC 4.1.1.11). Catalysed by aspartate 1-decarboxylase: GT3570_10355.
Step 5: (R)-Pantoate + beta-Alanine <=> Pantothenate. ATP + (R)-Pantoate + beta-Alanine <=> AMP + Diphosphate + Pantothenate (R02473, EC 6.3.2.1). Catalysed by pantoate--beta-alanine ligase: GT3570_10360.

Leucine biosynthesis, 2-oxoisovalerate => 2-oxoisocaproate (module M00432, complete in this genome)
Step 1: 3-Methyl-2-oxobutanoic acid + Acetyl-CoA <=> alpha-Isopropylmalate. alpha-Isopropylmalate + CoA <=> Acetyl-CoA + 3-Methyl-2-oxobutanoic acid + H2O (R01213, EC 2.3.3.13). Catalysed by 2-isopropylmalate synthase: GT3570_13025.
Step 2: alpha-Isopropylmalate <=> (2R,3S)-3-Isopropylmalate. alpha-Isopropylmalate <=> 2-Isopropylmaleate + H2O (R03968, EC 4.2.1.33). Catalysed by 3-isopropylmalate/(R)-2-methylmalate dehydratase large subunit: GT3570_13015; 3-isopropylmalate/(R)-2-methylmalate dehydratase small subunit: GT3570_13010. Then: (2R,3S)-3-Isopropylmalate <=> 2-Isopropylmaleate + H2O (R04001, EC 4.2.1.33). Catalysed by 3-isopropylmalate/(R)-2-methylmalate dehydratase large subunit: GT3570_13015; 3-isopropylmalate/(R)-2-methylmalate dehydratase small subunit: GT3570_13010.
Step 3: (2R,3S)-3-Isopropylmalate => 4-Methyl-2-oxopentanoate. (2R,3S)-3-Isopropylmalate + NAD+ <=> (2S)-2-Isopropyl-3-oxosuccinate + NADH + H+ (R04426, EC 1.1.1.85). Catalysed by 3-isopropylmalate dehydrogenase: GT3570_13020. Then: 4-Methyl-2-oxopentanoate + CO2 <=> (2S)-2-Isopropyl-3-oxosuccinate (R01652). Non-enzymatic.

Cysteine biosynthesis, serine => cysteine (module M00021, complete in this genome)
Step 1: L-Serine <=> O-Acetyl-L-serine. L-Serine + Acetyl-CoA <=> O-Acetyl-L-serine + CoA (R00586, EC 2.3.1.30). Catalysed by serine O-acetyltransferase: GT3570_00485.
Step 2: O-Acetyl-L-serine + Hydrogen sulfide <=> L-Cysteine. O-Acetyl-L-serine + Hydrogen sulfide <=> L-Cysteine + Acetate (R00897, EC 2.5.1.47). Catalysed by cysteine synthase: GT3570_00330, GT3570_07350.

Heme biosynthesis, plants and bacteria, glutamate => heme (module M00121, partly present)
Step 1: L-Glutamate <=> L-Glutamyl-tRNA(Glu). Reaction R05578. No gene is listed for this step.
Step 2: L-Glutamyl-tRNA(Glu) <=> (S)-4-Amino-5-oxopentanoate. Reaction R04109 (GT3570_12970), as in step 1 of module M00846.
Step 3: (S)-4-Amino-5-oxopentanoate <=> 5-Aminolevulinate. Reaction R02272 (GT3570_02345, GT3570_12945), as in step 2 of module M00846.
Step 4: 5-Aminolevulinate <=> Porphobilinogen. Reaction R00036 (GT3570_12950), as in step 3 of module M00846.
Step 5: Porphobilinogen <=> Hydroxymethylbilane. Reaction R00084 (GT3570_12960), as in step 4 of module M00846.
Step 6: Hydroxymethylbilane <=> Uroporphyrinogen III. Reaction R03165 (GT3570_08735, GT3570_12955), as in step 5 of module M00846.
Step 7: Uroporphyrinogen III <=> Coproporphyrinogen III. Uroporphyrinogen III <=> Coproporphyrinogen III + 4 CO2 (R03197, EC 4.1.1.37). Catalysed by uroporphyrinogen decarboxylase: GT3570_03180.
Step 8: Coproporphyrinogen III <=> Protoporphyrinogen IX. Coproporphyrinogen III + 2 S-Adenosyl-L-methionine <=> Protoporphyrinogen IX + 2 CO2 + 2 L-Methionine + 2 5'-Deoxyadenosine (R06895, EC 1.3.98.3). Catalysed by oxygen-independent coproporphyrinogen III oxidase: GT3570_03090, GT3570_12165.
Step 9: Protoporphyrinogen IX <=> Protoporphyrin. Protoporphyrinogen IX + 3 Oxygen <=> Protoporphyrin + 3 Hydrogen peroxide (R03222, EC 1.3.3.4). Catalysed by protoporphyrinogen/coproporphyrinogen III oxidase: GT3570_03190.
Step 10: Protoporphyrin <=> Heme. Protoporphyrin + Fe2+ <=> Heme + 2 H+ (R00310, EC 4.98.1.1). Catalysed by protoporphyrin/coproporphyrin ferrochelatase: GT3570_03185.

C5 isoprenoid biosynthesis, non-mevalonate pathway (module M00096, partly present)
Step 1: D-Glyceraldehyde 3-phosphate + Pyruvate <=> 1-Deoxy-D-xylulose 5-phosphate. Pyruvate + D-Glyceraldehyde 3-phosphate <=> 1-Deoxy-D-xylulose 5-phosphate + CO2 (R05636, EC 2.2.1.7). Catalysed by 1-deoxy-D-xylulose-5-phosphate synthase: GT3570_11600.
Step 2: 1-Deoxy-D-xylulose 5-phosphate <=> 2-C-Methyl-D-erythritol 4-phosphate. 2-C-Methyl-D-erythritol 4-phosphate + NADP+ <=> 1-Deoxy-D-xylulose 5-phosphate + NADPH + H+ (R05688, EC 1.1.1.267). Catalysed by 1-deoxy-D-xylulose-5-phosphate reductoisomerase: GT3570_05920.
Step 3: 2-C-Methyl-D-erythritol 4-phosphate <=> 4-(Cytidine 5'-diphospho)-2-C-methyl-D-erythritol. 2-C-Methyl-D-erythritol 4-phosphate + CTP <=> 4-(Cytidine 5'-diphospho)-2-C-methyl-D-erythritol + Diphosphate (R05633, EC 2.7.7.60). Catalysed by 2-C-methyl-D-erythritol 4-phosphate cytidylyltransferase: GT3570_00470.
Step 4: 4-(Cytidine 5'-diphospho)-2-C-methyl-D-erythritol <=> 2-Phospho-4-(cytidine 5'-diphospho)-2-C-methyl-D-erythritol. 4-(Cytidine 5'-diphospho)-2-C-methyl-D-erythritol + ATP <=> 2-Phospho-4-(cytidine 5'-diphospho)-2-C-methyl-D-erythritol + ADP (R05634, EC 2.7.1.148). Catalysed by 4-diphosphocytidyl-2-C-methyl-D-erythritol kinase: ipk (GT3570_00190).
Step 5: 2-Phospho-4-(cytidine 5'-diphospho)-2-C-methyl-D-erythritol <=> 2-C-Methyl-D-erythritol 2,4-cyclodiphosphate. 2-Phospho-4-(cytidine 5'-diphospho)-2-C-methyl-D-erythritol <=> 2-C-Methyl-D-erythritol 2,4-cyclodiphosphate + CMP (R05637, EC 4.6.1.12). Catalysed by 2-C-methyl-D-erythritol 2,4-cyclodiphosphate synthase: GT3570_00475.
Step 6: 2-C-Methyl-D-erythritol 2,4-cyclodiphosphate <=> 1-Hydroxy-2-methyl-2-butenyl 4-diphosphate. 2-C-Methyl-D-erythritol 2,4-cyclodiphosphate + 2 Reduced ferredoxin <=> 1-Hydroxy-2-methyl-2-butenyl 4-diphosphate + H2O + 2 Oxidized ferredoxin (R08689, EC 1.17.7.1). Catalysed by (E)-4-hydroxy-3-methylbut-2-enyl-diphosphate synthase: GT3570_11965. Alternatively: 1-Hydroxy-2-methyl-2-butenyl 4-diphosphate + H2O + Oxidized flavodoxin <=> 2-C-Methyl-D-erythritol 2,4-cyclodiphosphate + Reduced flavodoxin (R10859, EC 1.17.7.3). Catalysed by (E)-4-hydroxy-3-methylbut-2-enyl-diphosphate synthase: GT3570_11965.
Step 7: 1-Hydroxy-2-methyl-2-butenyl 4-diphosphate <=> Isopentenyl diphosphate. 1-Hydroxy-2-methyl-2-butenyl 4-diphosphate + 2 Reduced ferredoxin + 2 H+ <=> Isopentenyl diphosphate + 2 Oxidized ferredoxin + H2O (R05884, EC 1.17.7.4). Catalysed by 4-hydroxy-3-methylbut-2-en-1-yl diphosphate reductase: GT3570_12020.
Step 8: Isopentenyl diphosphate <=> Dimethylallyl diphosphate. Reaction R01123. No gene is listed for this step.

Tryptophan biosynthesis, chorismate => tryptophan (module M00023, partly present)
Step 1: Chorismate <=> Anthranilate. Chorismate + Ammonia <=> Anthranilate + Pyruvate + H2O (R00985, EC 4.1.3.27). Catalysed by anthranilate synthase component I: GT3570_10495. Alternatively: Chorismate + L-Glutamine <=> Anthranilate + Pyruvate + L-Glutamate (R00986, EC 4.1.3.27). Catalysed by anthranilate synthase component I: GT3570_10495.
Step 2: Anthranilate <=> N-(5-Phospho-D-ribosyl)anthranilate. N-(5-Phospho-D-ribosyl)anthranilate + Diphosphate <=> Anthranilate + 5-Phospho-alpha-D-ribose 1-diphosphate (R01073, EC 2.4.2.18). Catalysed by anthranilate phosphoribosyltransferase: trpD (GT3570_10490).
Step 3: N-(5-Phospho-D-ribosyl)anthranilate <=> 1-(2-Carboxyphenylamino)-1-deoxy-D-ribulose 5-phosphate (R03509, EC 5.3.1.24). Catalysed by phosphoribosylanthranilate isomerase: GT3570_10480.
Step 4: 1-(2-Carboxyphenylamino)-1-deoxy-D-ribulose 5-phosphate <=> Indoleglycerol phosphate. 1-(2-Carboxyphenylamino)-1-deoxy-D-ribulose 5-phosphate <=> Indoleglycerol phosphate + CO2 + H2O (R03508, EC 4.1.1.48). Catalysed by indole-3-glycerol phosphate synthase: GT3570_10485.
Step 5: Indoleglycerol phosphate <=> L-Tryptophan. L-Serine + Indoleglycerol phosphate <=> L-Tryptophan + D-Glyceraldehyde 3-phosphate + H2O (R02722, EC 4.2.1.20). Catalysed by tryptophan synthase alpha chain: GT3570_10470; tryptophan synthase beta chain: GT3570_09950, GT3570_10475.

Ornithine-ammonia cycle (module M00978, partly present)
Step 1: Ammonia <=> L-Glutamine. ATP + L-Glutamate + Ammonia <=> ADP + Orthophosphate + L-Glutamine (R00253, EC 6.3.1.2). Catalysed by glutamine synthetase: GT3570_06290, GT3570_07880.
Step 2: L-Glutamine <=> Carbamoyl phosphate. 2 ATP + L-Glutamine + HCO3- + H2O <=> 2 ADP + Orthophosphate + L-Glutamate + Carbamoyl phosphate (R00575, EC 6.3.5.5). Catalysed by carbamoyl-phosphate synthase large subunit: GT3570_03885, GT3570_05415, GT3570_15245; carbamoyl-phosphate synthase small subunit: GT3570_03880, GT3570_05410.
Step 3: Carbamoyl phosphate <=> L-Citrulline. Carbamoyl phosphate + L-Ornithine <=> Orthophosphate + L-Citrulline (R01398, EC 2.1.3.3). Catalysed by ornithine carbamoyltransferase: GT3570_03890.
Step 4: L-Citrulline <=> N-(L-Arginino)succinate. ATP + L-Citrulline + L-Aspartate <=> AMP + Diphosphate + N-(L-Arginino)succinate (R01954, EC 6.3.4.5). Catalysed by argininosuccinate synthase: GT3570_13515.
Step 5: N-(L-Arginino)succinate <=> L-Arginine. N-(L-Arginino)succinate <=> Fumarate + L-Arginine (R01086, EC 4.3.2.1). Catalysed by argininosuccinate lyase: GT3570_13510.
Step 6: L-Arginine <=> CO2 + Ammonia. Reaction R13308. No gene is listed for this step.

Phenylalanine biosynthesis, chorismate => phenylpyruvate => phenylalanine (module M00024, partly present)
Step 1: Chorismate <=> Prephenate (R01715, EC 5.4.99.5). Catalysed by chorismate mutase: GT3570_10500; chorismate mutase: GT3570_12760; 3-deoxy-7-phosphoheptulonate synthase / chorismate mutase: GT3570_13755.
Step 2: Prephenate <=> Phenylpyruvate. Prephenate <=> Phenylpyruvate + H2O + CO2 (R01373, EC 4.2.1.51). Catalysed by prephenate dehydratase: GT3570_12755.
Step 3: Phenylpyruvate <=> L-Phenylalanine. L-Phenylalanine + 2-Oxoglutarate <=> Phenylpyruvate + L-Glutamate (R00694, EC 2.6.1.1, 2.6.1.9). Catalysed by aspartate aminotransferase: GT3570_10330; histidinol-phosphate aminotransferase: GT3570_10465.

C10-C20 isoprenoid biosynthesis, bacteria (module M00364, partly present)
Step 1: Dimethylallyl diphosphate + Isopentenyl diphosphate <=> Geranyl diphosphate. Dimethylallyl diphosphate + Isopentenyl diphosphate <=> Diphosphate + Geranyl diphosphate (R01658, EC 2.5.1.1). Catalysed by geranylgeranyl diphosphate synthase, type II: GT3570_11605.
Step 2: Geranyl diphosphate + Isopentenyl diphosphate <=> trans,trans-Farnesyl diphosphate. Geranyl diphosphate + Isopentenyl diphosphate <=> Diphosphate + trans,trans-Farnesyl diphosphate (R02003, EC 2.5.1.10). Catalysed by geranylgeranyl diphosphate synthase, type II: GT3570_11605.
Step 3: trans,trans-Farnesyl diphosphate + Isopentenyl diphosphate <=> Geranylgeranyl diphosphate. trans,trans-Farnesyl diphosphate + Isopentenyl diphosphate <=> Diphosphate + Geranylgeranyl diphosphate (R02061, EC 2.5.1.29). Catalysed by geranylgeranyl diphosphate synthase, type II: GT3570_11605.

Trehalose biosynthesis, D-glucose-1P => trehalose (module M00565, partly present)
Step 1: D-Glucose 1-phosphate <=> ADP-glucose. ATP + D-Glucose 1-phosphate <=> Diphosphate + ADP-glucose (R00948, EC 2.7.7.27). Catalysed by glucose-1-phosphate adenylyltransferase: GT3570_14090, glgC (GT3570_14095).
Step 2: ADP-glucose <=> Amylose. ADP-glucose + Amylose <=> ADP + Amylose (R02421, EC 2.4.1.21). Catalysed by starch synthase: GT3570_14085.
Step 3: Amylose <=> Starch (R02110, EC 2.4.1.18). Catalysed by 1,4-alpha-glucan branching enzyme: GT3570_14100.
Step 4: Starch <=> Maltodextrin. Reaction R11261. No gene is listed for this step.
Step 5: Maltodextrin <=> 1-alpha-D-[(1->4)-alpha-D-Glucosyl](n-1)-alpha-D-glucopyranoside. Reaction R01824. No gene is listed for this step.
Step 6: 1-alpha-D-[(1->4)-alpha-D-Glucosyl](n-1)-alpha-D-glucopyranoside <=> alpha,alpha-Trehalose. Reaction R11256. No gene is listed for this step.

Further reactions
3-Oxo-OPC8-CoA <=> OPC6-CoA. OPC6-CoA + Acetyl-CoA <=> CoA + 3-Oxo-OPC8-CoA (R07891, EC 2.3.1.16). Catalysed by acetyl-CoA acyltransferase: GT3570_06255, GT3570_13585, GT3570_14680.
3-Oxo-OPC6-CoA <=> OPC4-CoA. OPC4-CoA + Acetyl-CoA <=> CoA + 3-Oxo-OPC6-CoA (R07895, EC 2.3.1.16). Catalysed by acetyl-CoA acyltransferase: GT3570_06255, GT3570_13585, GT3570_14680.
3-Oxo-OPC4-CoA <=> (+)-7-Isojasmonic acid CoA. (+)-7-Isojasmonic acid CoA + Acetyl-CoA <=> CoA + 3-Oxo-OPC4-CoA (R07899, EC 2.3.1.16). Catalysed by acetyl-CoA acyltransferase: GT3570_06255, GT3570_13585, GT3570_14680.
Acetyl-CoA <=> Acetoacetyl-CoA. 2 Acetyl-CoA <=> CoA + Acetoacetyl-CoA (R00238, EC 2.3.1.16, 2.3.1.9). Catalysed by acetyl-CoA C-acetyltransferase: GT3570_07990, GT3570_16680; acetyl-CoA acyltransferase: GT3570_06255, GT3570_13585, GT3570_14680.
Glycolate + Oxygen <=> Glyoxylate + Hydrogen peroxide (R00475, EC 1.1.3.15). Catalysed by glycolate dehydrogenase FAD-linked subunit: GT3570_01970, GT3570_07390; glycolate dehydrogenase FAD-binding subunit: GT3570_07380; glycolate dehydrogenase iron-sulfur subunit: GT3570_01975, GT3570_07385.
Glycine <=> L-Serine. 5,10-Methylenetetrahydrofolate + Glycine + H2O <=> Tetrahydrofolate + L-Serine (R00945, EC 2.1.2.1). Catalysed by glycine hydroxymethyltransferase: GT3570_16535.
Hydroxypyruvate <=> D-Glycerate. D-Glycerate + NAD+ <=> Hydroxypyruvate + NADH + H+ (R01388, EC 1.1.1.26). Catalysed by glyoxylate reductase: GT3570_14485.
Glycine <=> Ammonia. Glycine + Tetrahydrofolate + NAD+ <=> 5,10-Methylenetetrahydrofolate + Ammonia + CO2 + NADH + H+ (R01221, EC 1.4.1.27). Catalysed by glycine cleavage system P protein (glycine dehydrogenase) subunit 1: GT3570_11765; glycine cleavage system P protein (glycine dehydrogenase) subunit 2: GT3570_11760; dihydrolipoyl dehydrogenase: GT3570_05005, GT3570_11290; glycine cleavage system T protein (aminomethyltransferase): GT3570_11770; glycine cleavage system H protein: GT3570_14665.
2-Methoxy-6-all-trans-polyprenyl-1,4-benzoquinol <=> 5-Methoxy-2-methyl-3-(all-trans-polyprenyl)benzene-1,4-diol. S-Adenosyl-L-methionine + 2-Methoxy-6-all-trans-polyprenyl-1,4-benzoquinol <=> S-Adenosyl-L-homocysteine + 5-Methoxy-2-methyl-3-(all-trans-polyprenyl)benzene-1,4-diol (R09737, EC 2.1.1.201). Catalysed by demethylmenaquinone methyltransferase / 2-methoxy-6-polyprenyl-1,4-benzoquinol methylase: GT3570_10530.
D-Fructose 6-phosphate <=> D-Mannose 6-phosphate. D-Mannose 6-phosphate <=> D-Fructose 6-phosphate (R00772, EC 5.3.1.8). Catalysed by mannose-6-phosphate isomerase: GT3570_16980.
D-Mannose 6-phosphate <=> D-Mannose 1-phosphate (R01818, EC 5.4.2.8). Catalysed by phosphomannomutase / phosphoglucomutase: GT3570_01810.
D-Mannose 1-phosphate <=> GDP-mannose. GTP + D-Mannose 1-phosphate <=> Diphosphate + GDP-mannose (R00885, EC 2.7.7.13). Catalysed by mannose-1-phosphate guanylyltransferase: GT3570_01795.
Anthraniloyl-CoA <=> 2-Methylquinolin-4-ol. Anthraniloyl-CoA + 2 Malonyl-CoA <=> 2-Methylquinolin-4-ol + 3 CO2 + 3 CoA (R12049, EC 2.3.1.-). Catalysed by acyl carrier protein: GT3570_05600, GT3570_07100.
Indoleglycerol phosphate <=> Indole. Indoleglycerol phosphate <=> Indole + D-Glyceraldehyde 3-phosphate (R02340, EC 4.2.1.20). Catalysed by tryptophan synthase alpha chain: GT3570_10470; tryptophan synthase beta chain: GT3570_09950, GT3570_10475.
L-Methionine <=> S-Adenosyl-L-methionine. Orthophosphate + Diphosphate + S-Adenosyl-L-methionine <=> ATP + L-Methionine + H2O (R00177, EC 2.5.1.6). Catalysed by S-adenosylmethionine synthetase: GT3570_13935.
Fe-coproporphyrin III <=> Heme. Fe-coproporphyrin III + 2 S-Adenosyl-L-methionine <=> Heme + 2 CO2 + 2 5'-Deoxyadenosine + 2 L-Methionine (R12002, EC 1.3.98.6). Catalysed by AdoMet-dependent heme synthase: GT3570_03690.
Fe-coproporphyrin III <=> Heme. Fe-coproporphyrin III + 2 Hydrogen peroxide <=> Heme + 2 CO2 + 4 H2O (R11522, EC 1.3.98.5). Catalysed by hydrogen peroxide-dependent heme synthase: GT3570_16780.
L-Arogenate <=> L-Phenylalanine. L-Arogenate <=> L-Phenylalanine + H2O + CO2 (R00691, EC 4.2.1.51). Catalysed by prephenate dehydratase: GT3570_12755.
trans,trans-Farnesyl diphosphate <=> di-trans,poly-cis-Undecaprenyl diphosphate. trans,trans-Farnesyl diphosphate + 8 Isopentenyl diphosphate <=> di-trans,poly-cis-Undecaprenyl diphosphate + 8 Diphosphate (R06447, EC 2.5.1.31). Catalysed by undecaprenyl diphosphate synthase: GT3570_05910.
trans,trans-Farnesyl diphosphate <=> all-trans-Heptaprenyl diphosphate. trans,trans-Farnesyl diphosphate + 4 Isopentenyl diphosphate <=> all-trans-Heptaprenyl diphosphate + 4 Diphosphate (R09247, EC 2.5.1.30). Catalysed by heptaprenyl diphosphate synthase component 1: GT3570_10535; heptaprenyl diphosphate synthase component 2: GT3570_10525.
Acyl-carrier protein + Malonyl-CoA <=> Malonyl-[acyl-carrier protein]. Malonyl-CoA + Acyl-carrier protein <=> CoA + Malonyl-[acyl-carrier protein] (R01626, EC 2.3.1.39). Catalysed by [acyl-carrier-protein] S-malonyltransferase: GT3570_05590.
Acetyl-CoA <=> Malonyl-CoA. ATP + Acetyl-CoA + HCO3- <=> ADP + Orthophosphate + Malonyl-CoA (R00742, EC 6.4.1.2). Catalysed by acetyl-CoA carboxylase, biotin carboxylase subunit: GT3570_07705, GT3570_11635; acetyl-CoA carboxylase carboxyl transferase subunit alpha: GT3570_13440; acetyl-CoA carboxylase carboxyl transferase subunit beta: GT3570_13445; acetyl-CoA carboxylase biotin carboxyl carrier protein: GT3570_07710, GT3570_11640.
Acetaldehyde <=> Acetate. Acetaldehyde + NAD+ + H2O <=> Acetate + NADH + H+ (R00710, EC 1.2.1.3). Catalysed by aldehyde dehydrogenase (NAD+): GT3570_01010, GT3570_09505.
